GCA_000011065.1 (dienerlab/2026_strain_course): glucose and glucose-1-phosphate degradation
Organism: an organism or community that the file does not name
42 reactions and 2 genes.

1. ATP:D-glucose 6-phosphotransferase, EC 2.7.1.1, 2.7.1.2
   D-Glucose + ATP → H+ + ADP + D-glucose-6-phosphate  (cytosol)
   Genes: AE015928_1_2548

2. alpha-D-Glucose 1-phosphate 1,6-phosphomutase, EC 5.4.2.2
   Glucose-1-phosphate ⇌ D-glucose-6-phosphate  (cytosol)
   Genes: AE015928_1_1586

3. ITP:D-glucose 6-phosphotransferase, EC 2.7.1.1, 2.7.1.2
   D-Glucose + ITP → H+ + D-glucose-6-phosphate + IDP  (cytosol)
   Genes: AE015928_1_2548

4. ATP:D-fructose 6-phosphotransferase, EC 2.7.1.1, 2.7.1.2
   ATP + D-Fructose → H+ + ADP + D-fructose-6-phosphate  (cytosol)
   Genes: AE015928_1_2548

5. ITP:D-fructose 6-phosphotransferase, EC 2.7.1.1, 2.7.1.2
   D-Fructose + ITP → H+ + IDP + D-fructose-6-phosphate  (cytosol)
   Genes: AE015928_1_2548

6. D-Ribose 1,5-phosphomutase, EC 5.4.2.2
   Ribose 1-phosphate ⇌ ribose-5-phosphate  (cytosol)
   Genes: AE015928_1_1586

7. dATP:D-glucose 6-phosphotransferase, EC 2.7.1.1, 2.7.1.2
   D-Glucose + dATP → H+ + D-glucose-6-phosphate + dADP  (cytosol)
   Genes: AE015928_1_2548

8. dATP:D-fructose 6-phosphotransferase, EC 2.7.1.1, 2.7.1.2
   D-Fructose + dATP → H+ + D-fructose-6-phosphate + dADP  (cytosol)
   Genes: AE015928_1_2548

9. ATP:D-mannose 6-phosphotransferase, EC 2.7.1.1, 2.7.1.2
   ATP + D-Mannose → H+ + ADP + D-mannose-6-phosphate  (cytosol)
   Genes: AE015928_1_2548

10. ITP:D-mannose 6-phosphotransferase, EC 2.7.1.1, 2.7.1.2
   ITP + D-Mannose → H+ + IDP + D-mannose-6-phosphate  (cytosol)
   Genes: AE015928_1_2548

11. dATP:D-mannose 6-phosphotransferase, EC 2.7.1.1, 2.7.1.2
   dATP + D-Mannose → H+ + dADP + D-mannose-6-phosphate  (cytosol)
   Genes: AE015928_1_2548

12. ATP:beta-D-glucose 6-phosphotransferase, EC 2.7.1.1, 2.7.1.2
   beta-D-Glucose + ATP → H+ + ADP + beta-D-Glucose 6-phosphate  (cytosol)
   Genes: AE015928_1_2548

13. alpha-D-glucose 1,6-phosphomutase, EC 5.4.2.2
   Glucose-1-phosphate ⇌ beta-D-Glucose 6-phosphate  (cytosol)
   Genes: AE015928_1_1586

14. ATP:D-glucosamine 6-phosphotransferase, EC 2.7.1.1, 2.7.1.2
   ATP + GLUM → H+ + ADP + D-Glucosamine phosphate  (cytosol)
   Genes: AE015928_1_2548

15. ITP:D-glucosamine 6-phosphotransferase, EC 2.7.1.1, 2.7.1.2
   ITP + GLUM → H+ + IDP + D-Glucosamine phosphate  (cytosol)
   Genes: AE015928_1_2548

16. dATP:D-glucosamine 6-phosphotransferase, EC 2.7.1.1, 2.7.1.2
   dATP + GLUM → H+ + D-Glucosamine phosphate + dADP  (cytosol)
   Genes: AE015928_1_2548

17. ATP:D-hexose 6-phosphotransferase, EC 2.7.1.1, 2.7.1.2
   ATP + D-Hexose → ADP + D-Hexose 6-phosphate  (cytosol)
   Genes: AE015928_1_2548

18. ITP:D-hexose 6-phosphotransferase, EC 2.7.1.1, 2.7.1.2
   ITP + D-Hexose → IDP + D-Hexose 6-phosphate  (cytosol)
   Genes: AE015928_1_2548

19. dATP:D-hexose 6-phosphotransferase, EC 2.7.1.1, 2.7.1.2
   dATP + D-Hexose → dADP + D-Hexose 6-phosphate  (cytosol)
   Genes: AE015928_1_2548

20. ATP:D-hexose 6-phosphotransferase, EC 2.7.1.1, 2.7.1.2
   ATP + Sorbitol → H+ + ADP + Sorbitol 6-phosphate  (cytosol)
   Genes: AE015928_1_2548

21. ITP:D-hexose 6-phosphotransferase, EC 2.7.1.1, 2.7.1.2
   ITP + Sorbitol → H+ + IDP + Sorbitol 6-phosphate  (cytosol)
   Genes: AE015928_1_2548

22. dATP:D-hexose 6-phosphotransferase, EC 2.7.1.1, 2.7.1.2
   dATP + Sorbitol → H+ + dADP + Sorbitol 6-phosphate  (cytosol)
   Genes: AE015928_1_2548

23. alpha-D-Hexose 1-phosphate 1,6-phosphomutase, EC 5.4.2.2
   alpha-D-Hexose 1-phosphate ⇌ alpha-D-Hexose 6-phosphate  (cytosol)
   Genes: AE015928_1_1586

24. ITP:D-glucose 6-phosphotransferase, EC 2.7.1.1, 2.7.1.2
   ITP + ALPHA-D-GLUCOSE → H+ + IDP + 6-O-phosphonato-alpha-D-glucopyranose  (cytosol)
   Genes: AE015928_1_2548

25. ITP:D-glucose 6-phosphotransferase, EC 2.7.1.1, 2.7.1.2
   beta-D-Glucose + ITP → H+ + IDP + beta-D-Glucose 6-phosphate  (cytosol)
   Genes: AE015928_1_2548

26. ATP:D-fructose 6-phosphotransferase, EC 2.7.1.1, 2.7.1.2
   ATP + D-Fructose → H+ + ADP + 6-O-phosphonato-beta-D-fructofuranose  (cytosol)
   Genes: AE015928_1_2548

27. ITP:D-fructose 6-phosphotransferase, EC 2.7.1.1, 2.7.1.2
   D-Fructose + ITP → H+ + IDP + 6-O-phosphonato-beta-D-fructofuranose  (cytosol)
   Genes: AE015928_1_2548

28. D-Ribose 1,5-phosphomutase, EC 5.4.2.2
   Ribose 1-phosphate ⇌ alpha-D-Ribose 5-phosphate  (cytosol)
   Genes: AE015928_1_1586

29. dATP:D-glucose 6-phosphotransferase, EC 2.7.1.1, 2.7.1.2
   dATP + ALPHA-D-GLUCOSE → H+ + dADP + 6-O-phosphonato-alpha-D-glucopyranose  (cytosol)
   Genes: AE015928_1_2548

30. dATP:D-glucose 6-phosphotransferase, EC 2.7.1.1, 2.7.1.2
   beta-D-Glucose + dATP → H+ + dADP + beta-D-Glucose 6-phosphate  (cytosol)
   Genes: AE015928_1_2548

31. dATP:D-fructose 6-phosphotransferase, EC 2.7.1.1, 2.7.1.2
   D-Fructose + dATP → H+ + dADP + 6-O-phosphonato-beta-D-fructofuranose  (cytosol)
   Genes: AE015928_1_2548

32. ATP:D-mannose 6-phosphotransferase, EC 2.7.1.1, 2.7.1.2
   ATP + ALPHA-D-MANNOSE → H+ + ADP + D-mannose-6-phosphate  (cytosol)
   Genes: AE015928_1_2548

33. ATP:D-mannose 6-phosphotransferase, EC 2.7.1.1, 2.7.1.2
   ATP + beta-D-Mannose → H+ + ADP + D-mannose-6-phosphate  (cytosol)
   Genes: AE015928_1_2548

34. ITP:D-mannose 6-phosphotransferase, EC 2.7.1.1, 2.7.1.2
   ITP + ALPHA-D-MANNOSE → H+ + IDP + D-mannose-6-phosphate  (cytosol)
   Genes: AE015928_1_2548

35. ITP:D-mannose 6-phosphotransferase, EC 2.7.1.1, 2.7.1.2
   ITP + beta-D-Mannose → H+ + IDP + D-mannose-6-phosphate  (cytosol)
   Genes: AE015928_1_2548

36. dATP:D-mannose 6-phosphotransferase, EC 2.7.1.1, 2.7.1.2
   dATP + ALPHA-D-MANNOSE → H+ + dADP + D-mannose-6-phosphate  (cytosol)
   Genes: AE015928_1_2548

37. dATP:D-mannose 6-phosphotransferase, EC 2.7.1.1, 2.7.1.2
   dATP + beta-D-Mannose → H+ + dADP + D-mannose-6-phosphate  (cytosol)
   Genes: AE015928_1_2548

38. ATP:alpha-D-glucose 6-phosphotransferase, EC 2.7.1.1, 2.7.1.2
   ATP + ALPHA-D-GLUCOSE → H+ + ADP + 6-O-phosphonato-alpha-D-glucopyranose  (cytosol)
   Genes: AE015928_1_2548

39. ATP:D-glucosamine 6-phosphotransferase, EC 2.7.1.1, 2.7.1.2
   ATP + beta-D-Glucosamine → H+ + ADP + D-Glucosamine phosphate  (cytosol)
   Genes: AE015928_1_2548

40. ITP:D-glucosamine 6-phosphotransferase, EC 2.7.1.1, 2.7.1.2
   ITP + beta-D-Glucosamine → H+ + IDP + D-Glucosamine phosphate  (cytosol)
   Genes: AE015928_1_2548

41. dATP:D-glucosamine 6-phosphotransferase, EC 2.7.1.1, 2.7.1.2
   dATP + beta-D-Glucosamine → H+ + D-Glucosamine phosphate + dADP  (cytosol)
   Genes: AE015928_1_2548

42. ATP:D-fructose 6-phosphotransferase, EC 2.7.1.1, 2.7.1.2
   ATP + FRUCTOSE → H+ + ADP + 6-O-phosphonato-beta-D-fructofuranose  (cytosol)
   Genes: AE015928_1_2548

Genes: AE015928_1_2548, AE015928_1_1586